Metabolic pathways - Phalacrocorax aristotelis (European shag) (part 1 of 10)
KEGG pathway parx01100
Organism: Phalacrocorax aristotelis (European shag) (Eukaryotes > Animals > Birds > other Neoaves)
Projected from a reference pathway through KEGG orthologs, so not all of it need apply to this organism.
Only part of this genome's gene assignments is listed here.
Class: Pathway map

Fatty acid biosynthesis, elongation (module M00083, complete in this genome):
(1) Acetyl-[acyl-carrier protein] + Malonyl-[acyl-carrier protein] <=> Acetoacetyl-[acp]. Acetyl-[acyl-carrier protein] + Malonyl-[acyl-carrier protein] <=> Acetoacetyl-[acp] + CO2 + Acyl-carrier protein (R04355, EC 2.3.1.179, 2.3.1.85). Catalysed by fatty acid synthase, animal type: FASN (142065405); 3-oxoacyl-[acyl-carrier-protein] synthase II: OXSM (142052727).
(2) Acetoacetyl-[acp] <=> (3R)-3-Hydroxybutanoyl-[acyl-carrier protein]. (3R)-3-Hydroxybutanoyl-[acyl-carrier protein] + NADP+ <=> Acetoacetyl-[acp] + NADPH + H+ (R04533, EC 2.3.1.85). Catalysed by fatty acid synthase, animal type: FASN.
(3) (3R)-3-Hydroxybutanoyl-[acyl-carrier protein] <=> But-2-enoyl-[acyl-carrier protein]. (3R)-3-Hydroxybutanoyl-[acyl-carrier protein] <=> But-2-enoyl-[acyl-carrier protein] + H2O (R04428, EC 2.3.1.85, 4.2.1.-). Catalysed by fatty acid synthase, animal type: FASN; 3-hydroxyacyl-thioester dehydratase, animal type: HTD2 (142058516).
(4) But-2-enoyl-[acyl-carrier protein] <=> Butyryl-[acp]. Butyryl-[acp] + NADP+ <=> But-2-enoyl-[acyl-carrier protein] + NADPH + H+ (R04430, EC 2.3.1.85, 1.3.1.-). Catalysed by fatty acid synthase, animal type: FASN; mitochondrial enoyl-[acyl-carrier protein] reductase / trans-2-enoyl-CoA reductase: MECR (142066745).
(5) Butyryl-[acp] + Malonyl-[acyl-carrier protein] <=> 3-Oxohexanoyl-[acp]. Butyryl-[acp] + Malonyl-[acyl-carrier protein] <=> 3-Oxohexanoyl-[acp] + CO2 + Acyl-carrier protein (R04952, EC 2.3.1.179, 2.3.1.85). Catalysed by fatty acid synthase, animal type: FASN; 3-oxoacyl-[acyl-carrier-protein] synthase II: OXSM.
(6) 3-Oxohexanoyl-[acp] <=> (3R)-3-Hydroxyhexanoyl-[acyl-carrier protein]. (3R)-3-Hydroxyhexanoyl-[acyl-carrier protein] + NADP+ <=> 3-Oxohexanoyl-[acp] + NADPH + H+ (R04953, EC 2.3.1.85). Catalysed by fatty acid synthase, animal type: FASN.
(7) (3R)-3-Hydroxyhexanoyl-[acyl-carrier protein] <=> trans-Hex-2-enoyl-[acp]. (3R)-3-Hydroxyhexanoyl-[acyl-carrier protein] <=> trans-Hex-2-enoyl-[acp] + H2O (R04954, EC 2.3.1.85, 4.2.1.-). Catalysed by fatty acid synthase, animal type: FASN; 3-hydroxyacyl-thioester dehydratase, animal type: HTD2.
(8) trans-Hex-2-enoyl-[acp] <=> Hexanoyl-[acp]. Hexanoyl-[acp] + NADP+ <=> trans-Hex-2-enoyl-[acp] + NADPH + H+ (R04956, EC 2.3.1.85, 1.3.1.-). Catalysed by fatty acid synthase, animal type: FASN; mitochondrial enoyl-[acyl-carrier protein] reductase / trans-2-enoyl-CoA reductase: MECR.
(9) Hexanoyl-[acp] + Malonyl-[acyl-carrier protein] <=> 3-Oxooctanoyl-[acp]. Hexanoyl-[acp] + Malonyl-[acyl-carrier protein] <=> 3-Oxooctanoyl-[acp] + CO2 + Acyl-carrier protein (R04957, EC 2.3.1.179, 2.3.1.85). Catalysed by fatty acid synthase, animal type: FASN; 3-oxoacyl-[acyl-carrier-protein] synthase II: OXSM.
(10) 3-Oxooctanoyl-[acp] <=> (3R)-3-Hydroxyoctanoyl-[acyl-carrier protein]. (3R)-3-Hydroxyoctanoyl-[acyl-carrier protein] + NADP+ <=> 3-Oxooctanoyl-[acp] + NADPH + H+ (R04536, EC 2.3.1.85). Catalysed by fatty acid synthase, animal type: FASN.
(11) (3R)-3-Hydroxyoctanoyl-[acyl-carrier protein] <=> trans-Oct-2-enoyl-[acp]. (3R)-3-Hydroxyoctanoyl-[acyl-carrier protein] <=> trans-Oct-2-enoyl-[acp] + H2O (R04537, EC 2.3.1.85, 4.2.1.-). Catalysed by fatty acid synthase, animal type: FASN; 3-hydroxyacyl-thioester dehydratase, animal type: HTD2.
(12) trans-Oct-2-enoyl-[acp] <=> Octanoyl-[acp]. Octanoyl-[acp] + NADP+ <=> trans-Oct-2-enoyl-[acp] + NADPH + H+ (R04959, EC 2.3.1.85, 1.3.1.-). Catalysed by fatty acid synthase, animal type: FASN; mitochondrial enoyl-[acyl-carrier protein] reductase / trans-2-enoyl-CoA reductase: MECR.
(13) Octanoyl-[acp] + Malonyl-[acyl-carrier protein] <=> 3-Oxodecanoyl-[acp]. Octanoyl-[acp] + Malonyl-[acyl-carrier protein] <=> 3-Oxodecanoyl-[acp] + CO2 + Acyl-carrier protein (R04960, EC 2.3.1.179, 2.3.1.85). Catalysed by fatty acid synthase, animal type: FASN; 3-oxoacyl-[acyl-carrier-protein] synthase II: OXSM.
(14) 3-Oxodecanoyl-[acp] <=> (3R)-3-Hydroxydecanoyl-[acyl-carrier protein]. (3R)-3-Hydroxydecanoyl-[acyl-carrier protein] + NADP+ <=> 3-Oxodecanoyl-[acp] + NADPH (R04534, EC 2.3.1.85). Catalysed by fatty acid synthase, animal type: FASN.
(15) (3R)-3-Hydroxydecanoyl-[acyl-carrier protein] <=> trans-Dec-2-enoyl-[acp]. (3R)-3-Hydroxydecanoyl-[acyl-carrier protein] <=> trans-Dec-2-enoyl-[acp] + H2O (R04535, EC 2.3.1.85, 4.2.1.-). Catalysed by fatty acid synthase, animal type: FASN; 3-hydroxyacyl-thioester dehydratase, animal type: HTD2.
(16) trans-Dec-2-enoyl-[acp] <=> Decanoyl-[acp]. Decanoyl-[acp] + NADP+ <=> trans-Dec-2-enoyl-[acp] + NADPH + H+ (R04962, EC 2.3.1.85, 1.3.1.-). Catalysed by fatty acid synthase, animal type: FASN; mitochondrial enoyl-[acyl-carrier protein] reductase / trans-2-enoyl-CoA reductase: MECR.
(17) Decanoyl-[acp] + Malonyl-[acyl-carrier protein] <=> 3-Oxododecanoyl-[acp]. Decanoyl-[acp] + Malonyl-[acyl-carrier protein] <=> 3-Oxododecanoyl-[acp] + CO2 + Acyl-carrier protein (R04963, EC 2.3.1.179, 2.3.1.85). Catalysed by fatty acid synthase, animal type: FASN; 3-oxoacyl-[acyl-carrier-protein] synthase II: OXSM.
(18) 3-Oxododecanoyl-[acp] <=> (3R)-3-Hydroxydodecanoyl-[acyl-carrier protein]. (3R)-3-Hydroxydodecanoyl-[acyl-carrier protein] + NADP+ <=> 3-Oxododecanoyl-[acp] + NADPH + H+ (R04964, EC 2.3.1.85). Catalysed by fatty acid synthase, animal type: FASN.
(19) (3R)-3-Hydroxydodecanoyl-[acyl-carrier protein] <=> trans-Dodec-2-enoyl-[acp]. (3R)-3-Hydroxydodecanoyl-[acyl-carrier protein] <=> trans-Dodec-2-enoyl-[acp] + H2O (R04965, EC 2.3.1.85, 4.2.1.-). Catalysed by fatty acid synthase, animal type: FASN; 3-hydroxyacyl-thioester dehydratase, animal type: HTD2.
(20) trans-Dodec-2-enoyl-[acp] <=> Dodecanoyl-[acyl-carrier protein]. Dodecanoyl-[acyl-carrier protein] + NADP+ <=> trans-Dodec-2-enoyl-[acp] + NADPH + H+ (R04725, EC 2.3.1.85, 1.3.1.-). Catalysed by fatty acid synthase, animal type: FASN; mitochondrial enoyl-[acyl-carrier protein] reductase / trans-2-enoyl-CoA reductase: MECR.
(21) Dodecanoyl-[acyl-carrier protein] + Malonyl-[acyl-carrier protein] <=> 3-Oxotetradecanoyl-[acp]. Dodecanoyl-[acyl-carrier protein] + Malonyl-[acyl-carrier protein] <=> 3-Oxotetradecanoyl-[acp] + CO2 + Acyl-carrier protein (R04726, EC 2.3.1.179, 2.3.1.85). Catalysed by fatty acid synthase, animal type: FASN; 3-oxoacyl-[acyl-carrier-protein] synthase II: OXSM.
(22) 3-Oxotetradecanoyl-[acp] <=> (3R)-3-Hydroxytetradecanoyl-[acyl-carrier protein]. (3R)-3-Hydroxytetradecanoyl-[acyl-carrier protein] + NADP+ <=> 3-Oxotetradecanoyl-[acp] + NADPH + H+ (R04566, EC 2.3.1.85). Catalysed by fatty acid synthase, animal type: FASN.
(23) (3R)-3-Hydroxytetradecanoyl-[acyl-carrier protein] <=> trans-Tetradec-2-enoyl-[acp]. (3R)-3-Hydroxytetradecanoyl-[acyl-carrier protein] <=> trans-Tetradec-2-enoyl-[acp] + H2O (R04568, EC 2.3.1.85, 4.2.1.-). Catalysed by fatty acid synthase, animal type: FASN; 3-hydroxyacyl-thioester dehydratase, animal type: HTD2.
(24) trans-Tetradec-2-enoyl-[acp] <=> Tetradecanoyl-[acp]. Tetradecanoyl-[acp] + NADP+ <=> trans-Tetradec-2-enoyl-[acp] + NADPH + H+ (R04967, EC 2.3.1.85, 1.3.1.-). Catalysed by fatty acid synthase, animal type: FASN; mitochondrial enoyl-[acyl-carrier protein] reductase / trans-2-enoyl-CoA reductase: MECR.
(25) Tetradecanoyl-[acp] + Malonyl-[acyl-carrier protein] <=> 3-Oxohexadecanoyl-[acp]. Tetradecanoyl-[acp] + Malonyl-[acyl-carrier protein] <=> 3-Oxohexadecanoyl-[acp] + CO2 + Acyl-carrier protein (R04968, EC 2.3.1.179, 2.3.1.85). Catalysed by fatty acid synthase, animal type: FASN; 3-oxoacyl-[acyl-carrier-protein] synthase II: OXSM.
(26) 3-Oxohexadecanoyl-[acp] <=> (3R)-3-Hydroxypalmitoyl-[acyl-carrier protein]. (3R)-3-Hydroxypalmitoyl-[acyl-carrier protein] + NADP+ <=> 3-Oxohexadecanoyl-[acp] + NADPH + H+ (R04543, EC 2.3.1.85). Catalysed by fatty acid synthase, animal type: FASN.
(27) (3R)-3-Hydroxypalmitoyl-[acyl-carrier protein] <=> trans-Hexadec-2-enoyl-[acp]. (3R)-3-Hydroxypalmitoyl-[acyl-carrier protein] <=> trans-Hexadec-2-enoyl-[acp] + H2O (R04544, EC 2.3.1.85, 4.2.1.-). Catalysed by fatty acid synthase, animal type: FASN; 3-hydroxyacyl-thioester dehydratase, animal type: HTD2.
(28) trans-Hexadec-2-enoyl-[acp] <=> Hexadecanoyl-[acp]. Hexadecanoyl-[acp] + NADP+ <=> trans-Hexadec-2-enoyl-[acp] + NADPH + H+ (R04970, EC 2.3.1.85, 1.3.1.-). Catalysed by fatty acid synthase, animal type: FASN; mitochondrial enoyl-[acyl-carrier protein] reductase / trans-2-enoyl-CoA reductase: MECR.

beta-Oxidation (module M00087, complete in this genome):
(1) Palmitoyl-CoA <=> trans-Hexadec-2-enoyl-CoA. Palmitoyl-CoA + FAD <=> trans-Hexadec-2-enoyl-CoA + FADH2 (R01279, EC 1.3.3.6, 1.3.8.7, 1.3.8.8). Catalysed by acyl-CoA oxidase: ACOX3 (142056690), ACOX1 (142065426); acyl-CoA dehydrogenase: ACADM (142059033); long-chain-acyl-CoA dehydrogenase: ACADL (142057641).
(2) trans-Hexadec-2-enoyl-CoA <=> (S)-3-Hydroxyhexadecanoyl-CoA. (S)-3-Hydroxyhexadecanoyl-CoA <=> trans-Hexadec-2-enoyl-CoA + H2O (R04738, EC 4.2.1.17). Catalysed by enoyl-CoA hydratase: ECHS1 (142064572); enoyl-CoA hydratase / 3-hydroxyacyl-CoA dehydrogenase / 3,2-trans-enoyl-CoA isomerase: EHHADH (142060003); enoyl-CoA hydratase / long-chain 3-hydroxyacyl-CoA dehydrogenase: HADHA (142054178).
(3) (S)-3-Hydroxyhexadecanoyl-CoA <=> 3-Oxopalmitoyl-CoA. (S)-3-Hydroxyhexadecanoyl-CoA + NAD+ <=> 3-Oxopalmitoyl-CoA + NADH + H+ (R04737, EC 1.1.1.211, 1.1.1.35). Catalysed by 3-hydroxyacyl-CoA dehydrogenase: HADH (142056230); enoyl-CoA hydratase / 3-hydroxyacyl-CoA dehydrogenase / 3,2-trans-enoyl-CoA isomerase: EHHADH; enoyl-CoA hydratase / long-chain 3-hydroxyacyl-CoA dehydrogenase: HADHA.
(4) 3-Oxopalmitoyl-CoA <=> Tetradecanoyl-CoA + Acetyl-CoA. Tetradecanoyl-CoA + Acetyl-CoA <=> CoA + 3-Oxopalmitoyl-CoA (R03991, EC 2.3.1.16). Catalysed by acetyl-CoA acyltransferase 2: ACAA2 (142049638); acetyl-CoA acyltransferase: HADHB (142054179); acetyl-CoA acyltransferase 1: ACAA1 (142052347).
(5) Tetradecanoyl-CoA <=> trans-Tetradec-2-enoyl-CoA. Tetradecanoyl-CoA + FAD <=> trans-Tetradec-2-enoyl-CoA + FADH2 (R03990, EC 1.3.3.6, 1.3.8.7, 1.3.8.8). Catalysed by acyl-CoA oxidase: ACOX3, ACOX1; acyl-CoA dehydrogenase: ACADM; long-chain-acyl-CoA dehydrogenase: ACADL.
(6) trans-Tetradec-2-enoyl-CoA <=> (S)-3-Hydroxytetradecanoyl-CoA. (S)-3-Hydroxytetradecanoyl-CoA <=> trans-Tetradec-2-enoyl-CoA + H2O (R04740, EC 4.2.1.17). Catalysed by enoyl-CoA hydratase: ECHS1; enoyl-CoA hydratase / 3-hydroxyacyl-CoA dehydrogenase / 3,2-trans-enoyl-CoA isomerase: EHHADH; enoyl-CoA hydratase / long-chain 3-hydroxyacyl-CoA dehydrogenase: HADHA.
(7) (S)-3-Hydroxytetradecanoyl-CoA <=> 3-Oxotetradecanoyl-CoA. (S)-3-Hydroxytetradecanoyl-CoA + NAD+ <=> 3-Oxotetradecanoyl-CoA + NADH (R04739, EC 1.1.1.211, 1.1.1.35). Catalysed by 3-hydroxyacyl-CoA dehydrogenase: HADH; enoyl-CoA hydratase / 3-hydroxyacyl-CoA dehydrogenase / 3,2-trans-enoyl-CoA isomerase: EHHADH; enoyl-CoA hydratase / long-chain 3-hydroxyacyl-CoA dehydrogenase: HADHA.
(8) 3-Oxotetradecanoyl-CoA <=> Lauroyl-CoA + Acetyl-CoA. Lauroyl-CoA + Acetyl-CoA <=> CoA + 3-Oxotetradecanoyl-CoA (R03858, EC 2.3.1.16). Catalysed by acetyl-CoA acyltransferase 2: ACAA2; acetyl-CoA acyltransferase: HADHB; acetyl-CoA acyltransferase 1: ACAA1.
(9) Lauroyl-CoA <=> 2-trans-Dodecenoyl-CoA. Lauroyl-CoA + FAD <=> 2-trans-Dodecenoyl-CoA + FADH2 (R03857, EC 1.3.3.6, 1.3.8.7, 1.3.8.8). Catalysed by acyl-CoA oxidase: ACOX3, ACOX1; acyl-CoA dehydrogenase: ACADM; long-chain-acyl-CoA dehydrogenase: ACADL.
(10) 2-trans-Dodecenoyl-CoA <=> (S)-3-Hydroxydodecanoyl-CoA. (S)-3-Hydroxydodecanoyl-CoA <=> 2-trans-Dodecenoyl-CoA + H2O (R04170, EC 4.2.1.17). Catalysed by enoyl-CoA hydratase: ECHS1; enoyl-CoA hydratase / 3-hydroxyacyl-CoA dehydrogenase / 3,2-trans-enoyl-CoA isomerase: EHHADH; enoyl-CoA hydratase / long-chain 3-hydroxyacyl-CoA dehydrogenase: HADHA.
(11) (S)-3-Hydroxydodecanoyl-CoA <=> 3-Oxododecanoyl-CoA. (S)-3-Hydroxydodecanoyl-CoA + NAD+ <=> 3-Oxododecanoyl-CoA + NADH + H+ (R04741, EC 1.1.1.211, 1.1.1.35). Catalysed by 3-hydroxyacyl-CoA dehydrogenase: HADH; enoyl-CoA hydratase / 3-hydroxyacyl-CoA dehydrogenase / 3,2-trans-enoyl-CoA isomerase: EHHADH; enoyl-CoA hydratase / long-chain 3-hydroxyacyl-CoA dehydrogenase: HADHA.
(12) 3-Oxododecanoyl-CoA <=> Decanoyl-CoA + Acetyl-CoA. Decanoyl-CoA + Acetyl-CoA <=> CoA + 3-Oxododecanoyl-CoA (R04742, EC 2.3.1.16). Catalysed by acetyl-CoA acyltransferase 2: ACAA2; acetyl-CoA acyltransferase: HADHB; acetyl-CoA acyltransferase 1: ACAA1.
(13) Decanoyl-CoA <=> trans-Dec-2-enoyl-CoA. Decanoyl-CoA + FAD <=> trans-Dec-2-enoyl-CoA + FADH2 (R04754, EC 1.3.3.6, 1.3.8.7, 1.3.8.8). Catalysed by acyl-CoA oxidase: ACOX3, ACOX1; acyl-CoA dehydrogenase: ACADM; long-chain-acyl-CoA dehydrogenase: ACADL.
(14) trans-Dec-2-enoyl-CoA <=> (S)-Hydroxydecanoyl-CoA. (S)-Hydroxydecanoyl-CoA <=> trans-Dec-2-enoyl-CoA + H2O (R04744, EC 4.2.1.17). Catalysed by enoyl-CoA hydratase: ECHS1; enoyl-CoA hydratase / 3-hydroxyacyl-CoA dehydrogenase / 3,2-trans-enoyl-CoA isomerase: EHHADH; enoyl-CoA hydratase / long-chain 3-hydroxyacyl-CoA dehydrogenase: HADHA.
(15) (S)-Hydroxydecanoyl-CoA <=> 3-Oxodecanoyl-CoA. (S)-Hydroxydecanoyl-CoA + NAD+ <=> 3-Oxodecanoyl-CoA + NADH + H+ (R04743, EC 1.1.1.211, 1.1.1.35). Catalysed by 3-hydroxyacyl-CoA dehydrogenase: HADH; enoyl-CoA hydratase / 3-hydroxyacyl-CoA dehydrogenase / 3,2-trans-enoyl-CoA isomerase: EHHADH; enoyl-CoA hydratase / long-chain 3-hydroxyacyl-CoA dehydrogenase: HADHA.
(16) 3-Oxodecanoyl-CoA <=> Octanoyl-CoA + Acetyl-CoA. Octanoyl-CoA + Acetyl-CoA <=> CoA + 3-Oxodecanoyl-CoA (R03778, EC 2.3.1.16). Catalysed by acetyl-CoA acyltransferase 2: ACAA2; acetyl-CoA acyltransferase: HADHB; acetyl-CoA acyltransferase 1: ACAA1.
(17) Octanoyl-CoA <=> trans-Oct-2-enoyl-CoA. Octanoyl-CoA + FAD <=> trans-Oct-2-enoyl-CoA + FADH2 (R03777, EC 1.3.3.6, 1.3.8.7, 1.3.8.8). Catalysed by acyl-CoA oxidase: ACOX3, ACOX1; acyl-CoA dehydrogenase: ACADM; long-chain-acyl-CoA dehydrogenase: ACADL.
(18) trans-Oct-2-enoyl-CoA <=> (S)-3-Hydroxyoctanoyl-CoA. (S)-3-Hydroxyoctanoyl-CoA <=> trans-Oct-2-enoyl-CoA + H2O (R04746, EC 4.2.1.17). Catalysed by enoyl-CoA hydratase: ECHS1; enoyl-CoA hydratase / 3-hydroxyacyl-CoA dehydrogenase / 3,2-trans-enoyl-CoA isomerase: EHHADH; enoyl-CoA hydratase / long-chain 3-hydroxyacyl-CoA dehydrogenase: HADHA.
(19) (S)-3-Hydroxyoctanoyl-CoA <=> 3-Oxooctanoyl-CoA. (S)-3-Hydroxyoctanoyl-CoA + NAD+ <=> 3-Oxooctanoyl-CoA + NADH + H+ (R04745, EC 1.1.1.211, 1.1.1.35). Catalysed by 3-hydroxyacyl-CoA dehydrogenase: HADH; enoyl-CoA hydratase / 3-hydroxyacyl-CoA dehydrogenase / 3,2-trans-enoyl-CoA isomerase: EHHADH; enoyl-CoA hydratase / long-chain 3-hydroxyacyl-CoA dehydrogenase: HADHA.
(20) 3-Oxooctanoyl-CoA <=> Hexanoyl-CoA + Acetyl-CoA. Hexanoyl-CoA + Acetyl-CoA <=> CoA + 3-Oxooctanoyl-CoA (R04747, EC 2.3.1.16). Catalysed by acetyl-CoA acyltransferase 2: ACAA2; acetyl-CoA acyltransferase: HADHB; acetyl-CoA acyltransferase 1: ACAA1.
(21) Hexanoyl-CoA <=> trans-Hex-2-enoyl-CoA. Hexanoyl-CoA + FAD <=> trans-Hex-2-enoyl-CoA + FADH2 (R04751, EC 1.3.3.6, 1.3.8.1, 1.3.8.5, 1.3.8.7, 1.3.8.8). Catalysed by acyl-CoA oxidase: ACOX3, ACOX1; butyryl-CoA dehydrogenase: ACADS (142064926); acyl-CoA dehydrogenase: ACADM; long-chain-acyl-CoA dehydrogenase: ACADL; short-chain 2-methylacyl-CoA dehydrogenase: ACADSB (142063581).
(22) trans-Hex-2-enoyl-CoA <=> (S)-Hydroxyhexanoyl-CoA. (S)-Hydroxyhexanoyl-CoA <=> trans-Hex-2-enoyl-CoA + H2O (R04749, EC 4.2.1.17). Catalysed by enoyl-CoA hydratase: ECHS1; enoyl-CoA hydratase / 3-hydroxyacyl-CoA dehydrogenase / 3,2-trans-enoyl-CoA isomerase: EHHADH; enoyl-CoA hydratase / long-chain 3-hydroxyacyl-CoA dehydrogenase: HADHA.
(23) (S)-Hydroxyhexanoyl-CoA <=> 3-Oxohexanoyl-CoA. (S)-Hydroxyhexanoyl-CoA + NAD+ <=> 3-Oxohexanoyl-CoA + NADH + H+ (R04748, EC 1.1.1.211, 1.1.1.35). Catalysed by 3-hydroxyacyl-CoA dehydrogenase: HADH; enoyl-CoA hydratase / 3-hydroxyacyl-CoA dehydrogenase / 3,2-trans-enoyl-CoA isomerase: EHHADH; enoyl-CoA hydratase / long-chain 3-hydroxyacyl-CoA dehydrogenase: HADHA.
(24) 3-Oxohexanoyl-CoA <=> Butanoyl-CoA + Acetyl-CoA. Acetyl-CoA + Butanoyl-CoA <=> CoA + 3-Oxohexanoyl-CoA (R01177, EC 2.3.1.16, 2.3.1.9). Catalysed by acetyl-CoA C-acetyltransferase: ACAT1 (142052461), ACAT2 (142054869); acetyl-CoA acyltransferase 2: ACAA2; acetyl-CoA acyltransferase: HADHB; acetyl-CoA acyltransferase 1: ACAA1.
(25) Butanoyl-CoA <=> Crotonoyl-CoA. Butanoyl-CoA + FAD <=> FADH2 + Crotonoyl-CoA (R01175, EC 1.3.3.6, 1.3.8.1, 1.3.8.7). Catalysed by acyl-CoA oxidase: ACOX3, ACOX1; butyryl-CoA dehydrogenase: ACADS; acyl-CoA dehydrogenase: ACADM; short-chain 2-methylacyl-CoA dehydrogenase: ACADSB.
(26) Crotonoyl-CoA <=> (S)-3-Hydroxybutanoyl-CoA. (S)-3-Hydroxybutanoyl-CoA <=> Crotonoyl-CoA + H2O (R03026, EC 4.2.1.17). Catalysed by enoyl-CoA hydratase: ECHS1; enoyl-CoA hydratase / 3-hydroxyacyl-CoA dehydrogenase / 3,2-trans-enoyl-CoA isomerase: EHHADH; enoyl-CoA hydratase / long-chain 3-hydroxyacyl-CoA dehydrogenase: HADHA.
(27) (S)-3-Hydroxybutanoyl-CoA <=> Acetoacetyl-CoA. (S)-3-Hydroxybutanoyl-CoA + NAD+ <=> Acetoacetyl-CoA + NADH + H+ (R01975, EC 1.1.1.35). Catalysed by 3-hydroxyacyl-CoA dehydrogenase: HADH; enoyl-CoA hydratase / 3-hydroxyacyl-CoA dehydrogenase / 3,2-trans-enoyl-CoA isomerase: EHHADH.
(28) Acetoacetyl-CoA <=> Acetyl-CoA. 2 Acetyl-CoA <=> CoA + Acetoacetyl-CoA (R00238, EC 2.3.1.16, 2.3.1.9). Catalysed by acetyl-CoA C-acetyltransferase: ACAT1, ACAT2; acetyl-CoA acyltransferase 2: ACAA2; acetyl-CoA acyltransferase: HADHB; acetyl-CoA acyltransferase 1: ACAA1.

Fatty acid elongation in mitochondria (module M00085, complete in this genome):
(1) Acyl-CoA + Acetyl-CoA => 3-Oxoacyl-CoA. Acyl-CoA + Acetyl-CoA <=> CoA + 3-Oxoacyl-CoA (R00391, EC 2.3.1.16). Catalysed by acetyl-CoA acyltransferase 2: ACAA2; acetyl-CoA acyltransferase: HADHB.
(2) 3-Oxoacyl-CoA => (3S)-3-Hydroxyacyl-CoA. (3S)-3-Hydroxyacyl-CoA + NAD+ <=> 3-Oxoacyl-CoA + NADH + H+ (R01778, EC 1.1.1.211, 1.1.1.35). Catalysed by 3-hydroxyacyl-CoA dehydrogenase: HADH; enoyl-CoA hydratase / long-chain 3-hydroxyacyl-CoA dehydrogenase: HADHA.
(3) (3S)-3-Hydroxyacyl-CoA => trans-2,3-Dehydroacyl-CoA. (3S)-3-Hydroxyacyl-CoA <=> trans-2,3-Dehydroacyl-CoA + H2O (R02685, EC 4.2.1.17). Catalysed by enoyl-CoA hydratase: ECHS1; enoyl-CoA hydratase / long-chain 3-hydroxyacyl-CoA dehydrogenase: HADHA.
(4) trans-2,3-Dehydroacyl-CoA => Acyl-CoA. Acyl-CoA + NADP+ <=> trans-2,3-Dehydroacyl-CoA + NADPH + H+ (R07162, EC 1.3.1.38). Catalysed by mitochondrial enoyl-[acyl-carrier protein] reductase / trans-2-enoyl-CoA reductase: MECR.
(5) From the substrate of step 1: Butanoyl-CoA + Acetyl-CoA <=> 3-Oxohexanoyl-CoA. Reaction R01177 (ACAT1, ACAT2, ACAA2, HADHB, ACAA1), as in step 24 of module M00087.
(6) 3-Oxohexanoyl-CoA <=> (S)-Hydroxyhexanoyl-CoA. Reaction R04748 (HADH, EHHADH, HADHA), as in step 23 of module M00087.
(7) (S)-Hydroxyhexanoyl-CoA <=> trans-Hex-2-enoyl-CoA. Reaction R04749 (ECHS1, EHHADH, HADHA), as in step 22 of module M00087.
(8) trans-Hex-2-enoyl-CoA <=> Hexanoyl-CoA. trans-Hex-2-enoyl-CoA + NADPH + H+ <=> Hexanoyl-CoA + NADP+ (R06985, EC 1.3.1.38). Catalysed by mitochondrial enoyl-[acyl-carrier protein] reductase / trans-2-enoyl-CoA reductase: MECR.
(9) Hexanoyl-CoA + Acetyl-CoA <=> 3-Oxooctanoyl-CoA. Reaction R04747 (ACAA2, HADHB, ACAA1), as in step 20 of module M00087.
(10) 3-Oxooctanoyl-CoA <=> (S)-3-Hydroxyoctanoyl-CoA. Reaction R04745 (HADH, EHHADH, HADHA), as in step 19 of module M00087.
(11) (S)-3-Hydroxyoctanoyl-CoA <=> trans-Oct-2-enoyl-CoA. Reaction R04746 (ECHS1, EHHADH, HADHA), as in step 18 of module M00087.
(12) trans-Oct-2-enoyl-CoA <=> Octanoyl-CoA. Octanoyl-CoA + NADP+ <=> trans-Oct-2-enoyl-CoA + NADPH + H+ (R03776, EC 1.3.1.38). Catalysed by mitochondrial enoyl-[acyl-carrier protein] reductase / trans-2-enoyl-CoA reductase: MECR.
(13) Octanoyl-CoA + Acetyl-CoA <=> 3-Oxodecanoyl-CoA. Reaction R03778 (ACAA2, HADHB, ACAA1), as in step 16 of module M00087.
(14) 3-Oxodecanoyl-CoA <=> (S)-Hydroxydecanoyl-CoA. Reaction R04743 (HADH, EHHADH, HADHA), as in step 15 of module M00087.
(15) (S)-Hydroxydecanoyl-CoA <=> trans-Dec-2-enoyl-CoA. Reaction R04744 (ECHS1, EHHADH, HADHA), as in step 14 of module M00087.
(16) trans-Dec-2-enoyl-CoA <=> Decanoyl-CoA. Decanoyl-CoA + NADP+ <=> trans-Dec-2-enoyl-CoA + NADPH + H+ (R04753, EC 1.3.1.38). Catalysed by mitochondrial enoyl-[acyl-carrier protein] reductase / trans-2-enoyl-CoA reductase: MECR.
(17) Decanoyl-CoA + Acetyl-CoA <=> 3-Oxododecanoyl-CoA. Reaction R04742 (ACAA2, HADHB, ACAA1), as in step 12 of module M00087.
(18) 3-Oxododecanoyl-CoA <=> (S)-3-Hydroxydodecanoyl-CoA. Reaction R04741 (HADH, EHHADH, HADHA), as in step 11 of module M00087.
(19) (S)-3-Hydroxydodecanoyl-CoA <=> 2-trans-Dodecenoyl-CoA. Reaction R04170 (ECHS1, EHHADH, HADHA), as in step 10 of module M00087.
(20) 2-trans-Dodecenoyl-CoA <=> Lauroyl-CoA. Lauroyl-CoA + NADP+ <=> 2-trans-Dodecenoyl-CoA + NADPH + H+ (R03856, EC 1.3.1.38). Catalysed by mitochondrial enoyl-[acyl-carrier protein] reductase / trans-2-enoyl-CoA reductase: MECR.
(21) Lauroyl-CoA + Acetyl-CoA <=> 3-Oxotetradecanoyl-CoA. Reaction R03858 (ACAA2, HADHB, ACAA1), as in step 8 of module M00087.
(22) 3-Oxotetradecanoyl-CoA <=> (S)-3-Hydroxytetradecanoyl-CoA. Reaction R04739 (HADH, EHHADH, HADHA), as in step 7 of module M00087.
(23) (S)-3-Hydroxytetradecanoyl-CoA <=> trans-Tetradec-2-enoyl-CoA. Reaction R04740 (ECHS1, EHHADH, HADHA), as in step 6 of module M00087.
(24) trans-Tetradec-2-enoyl-CoA <=> Tetradecanoyl-CoA. Tetradecanoyl-CoA + NADP+ <=> trans-Tetradec-2-enoyl-CoA + NADPH + H+ (R03989, EC 1.3.1.38). Catalysed by mitochondrial enoyl-[acyl-carrier protein] reductase / trans-2-enoyl-CoA reductase: MECR.
(25) Tetradecanoyl-CoA + Acetyl-CoA <=> 3-Oxopalmitoyl-CoA. Reaction R03991 (ACAA2, HADHB, ACAA1), as in step 4 of module M00087.
(26) 3-Oxopalmitoyl-CoA <=> (S)-3-Hydroxyhexadecanoyl-CoA. Reaction R04737 (HADH, EHHADH, HADHA), as in step 3 of module M00087.
(27) (S)-3-Hydroxyhexadecanoyl-CoA <=> trans-Hexadec-2-enoyl-CoA. Reaction R04738 (ECHS1, EHHADH, HADHA), as in step 2 of module M00087.
(28) trans-Hexadec-2-enoyl-CoA <=> Palmitoyl-CoA. Palmitoyl-CoA + NADP+ <=> trans-Hexadec-2-enoyl-CoA + NADPH + H+ (R01278, EC 1.3.1.38). Catalysed by mitochondrial enoyl-[acyl-carrier protein] reductase / trans-2-enoyl-CoA reductase: MECR.

N-glycan precursor biosynthesis (module M00055, complete in this genome):
(1) Dolichyl phosphate <=> N-Acetyl-D-glucosaminyldiphosphodolichol. Reaction R05969.
(2) N-Acetyl-D-glucosaminyldiphosphodolichol <=> N,N'-Chitobiosyldiphosphodolichol. UDP-N-acetyl-D-glucosamine + N-Acetyl-D-glucosaminyldiphosphodolichol <=> UDP + N,N'-Chitobiosyldiphosphodolichol (R05970, EC 2.4.1.141). Catalysed by beta-1,4-N-acetylglucosaminyltransferase: ALG13 (142063222); beta-1,4-N-acetylglucosaminyltransferase: ALG14 (142059384).
(3) N,N'-Chitobiosyldiphosphodolichol <=> (GlcNAc)2 (Man)1 (PP-Dol)1. GDP-D-mannose + N,N'-Chitobiosyldiphosphodolichol <=> GDP + G00003 (R05972, EC 2.4.1.142). Catalysed by beta-1,4-mannosyltransferase: ALG1 (142062834).
(4) (GlcNAc)2 (Man)1 (PP-Dol)1 <=> (GlcNAc)2 (Man)2 (PP-Dol)1. GDP-D-mannose + G00003 <=> GDP + G00004 (R05973, EC 2.4.1.132). Catalysed by alpha-1,3/alpha-1,6-mannosyltransferase: ALG2 (142053219).
(5) (GlcNAc)2 (Man)2 (PP-Dol)1 <=> (GlcNAc)2 (Man)3 (PP-Dol)1. GDP-D-mannose + G00004 <=> GDP + G00005 (R06238, EC 2.4.1.257). Catalysed by alpha-1,3/alpha-1,6-mannosyltransferase: ALG2.
(6) (GlcNAc)2 (Man)3 (PP-Dol)1 <=> (GlcNAc)2 (Man)4 (PP-Dol)1. G00005 + GDP-D-mannose <=> G10526 + GDP (R06127, EC 2.4.1.131). Catalysed by alpha-1,2-mannosyltransferase: ALG11 (142053952).
(7) (GlcNAc)2 (Man)4 (PP-Dol)1 <=> (GlcNAc)2 (Man)5 (PP-Dol)1. G10526 + GDP-D-mannose <=> G00006 + GDP (R06128, EC 2.4.1.131). Catalysed by alpha-1,2-mannosyltransferase: ALG11.
(8) (GlcNAc)2 (Man)5 (PP-Dol)1 <=> (GlcNAc)2 (Man)6 (PP-Dol)1. Dolichyl phosphate D-mannose + G00006 <=> Dolichyl phosphate + G10595 (R06258, EC 2.4.1.258). Catalysed by alpha-1,3-mannosyltransferase: ALG3 (142059884).
(9) (GlcNAc)2 (Man)6 (PP-Dol)1 <=> (GlcNAc)2 (Man)7 (PP-Dol)1. Dolichyl phosphate D-mannose + G10595 <=> Dolichyl phosphate + G10596 (R06259, EC 2.4.1.259). Catalysed by alpha-1,2-mannosyltransferase: ALG9 (142067619).
(10) (GlcNAc)2 (Man)7 (PP-Dol)1 <=> (GlcNAc)2 (Man)8 (PP-Dol)1. Dolichyl phosphate D-mannose + G10596 <=> Dolichyl phosphate + G10597 (R06260, EC 2.4.1.260). Catalysed by alpha-1,6-mannosyltransferase: ALG12 (142051775).
(11) (GlcNAc)2 (Man)8 (PP-Dol)1 <=> (GlcNAc)2 (Man)9 (PP-Dol)1. Dolichyl phosphate D-mannose + G10597 <=> Dolichyl phosphate + G00007 (R06261, EC 2.4.1.261). Catalysed by alpha-1,2-mannosyltransferase: ALG9.
(12) From the substrate of step 1: Dolichyl phosphate <=> Dolichyl beta-D-glucosyl phosphate. UDP-glucose + Dolichyl phosphate <=> UDP + Dolichyl beta-D-glucosyl phosphate (R01005, EC 2.4.1.117). Catalysed by dolichyl-phosphate beta-glucosyltransferase: ALG5 (142053667).
(13) Dolichyl beta-D-glucosyl phosphate + (GlcNAc)2 (Man)9 (PP-Dol)1 <=> (Glc)1 (GlcNAc)2 (Man)9 (PP-Dol)1. Dolichyl D-glucosyl phosphate + G00007 <=> Dolichyl phosphate + G10598 (R06262, EC 2.4.1.267). Catalysed by alpha-1,3-glucosyltransferase: ALG6 (142059084).
(14) (Glc)1 (GlcNAc)2 (Man)9 (PP-Dol)1 <=> (Glc)2 (GlcNAc)2 (Man)9 (PP-Dol)1. Dolichyl D-glucosyl phosphate + G10598 <=> Dolichyl phosphate + G10599 (R06263, EC 2.4.1.265). Catalysed by alpha-1,3-glucosyltransferase: ALG8 (142048105).
(15) (Glc)2 (GlcNAc)2 (Man)9 (PP-Dol)1 <=> (Glc)3 (GlcNAc)2 (Man)9 (PP-Dol)1. Dolichyl D-glucosyl phosphate + G10599 <=> Dolichyl phosphate + G00008 (R06264, EC 2.4.1.256). Catalysed by alpha-1,2-glucosyltransferase: ALG10 (142051789).

Glycolysis (Embden-Meyerhof pathway), glucose => pyruvate (module M00001, complete in this genome):
(1) alpha-D-Glucose <=> alpha-D-Glucose 6-phosphate. ATP + alpha-D-Glucose <=> ADP + alpha-D-Glucose 6-phosphate (R01786, EC 2.7.1.1, 2.7.1.2). Catalysed by hexokinase: 142064593; glucokinase: GCK (142068164). Alternatively: alpha-D-Glucose + ADP <=> alpha-D-Glucose 6-phosphate + AMP (R09085, EC 2.7.1.147). Catalysed by ADP-dependent glucokinase: ADPGK (142060133).
(2) alpha-D-Glucose 6-phosphate <=> D-Fructose 6-phosphate (R13199, EC 5.3.1.9). Catalysed by glucose-6-phosphate isomerase: GPI (142060974).
(3) D-Fructose 6-phosphate <=> D-Fructose 1,6-bisphosphate. ATP + D-Fructose 6-phosphate <=> ADP + D-Fructose 1,6-bisphosphate (R00756, EC 2.7.1.11). Catalysed by 6-phosphofructokinase 1: PFKM (142048687), PFKP (142052410), PFKL (142060026).
(4) D-Fructose 1,6-bisphosphate <=> Glycerone phosphate + D-Glyceraldehyde 3-phosphate (R01068, EC 4.1.2.13). Catalysed by fructose-bisphosphate aldolase, class I: ALDOC (142066075).
(5) Glycerone phosphate <=> D-Glyceraldehyde 3-phosphate. D-Glyceraldehyde 3-phosphate <=> Glycerone phosphate (R01015, EC 5.3.1.1). Catalysed by triosephosphate isomerase (TIM): TPI1 (142064510).
(6) D-Glyceraldehyde 3-phosphate <=> 3-Phospho-D-glyceroyl phosphate. D-Glyceraldehyde 3-phosphate + Orthophosphate + NAD+ <=> 3-Phospho-D-glyceroyl phosphate + NADH + H+ (R01061, EC 1.2.1.12). Catalysed by glyceraldehyde 3-phosphate dehydrogenase (phosphorylating): GAPDH (142063945).
(7) 3-Phospho-D-glyceroyl phosphate <=> 3-Phospho-D-glycerate. ATP + 3-Phospho-D-glycerate <=> ADP + 3-Phospho-D-glyceroyl phosphate (R01512, EC 2.7.2.3). Catalysed by phosphoglycerate kinase: PGK1 (142062986).
(8) 3-Phospho-D-glycerate <=> 2-Phospho-D-glycerate. 2-Phospho-D-glycerate <=> 3-Phospho-D-glycerate (R01518, EC 5.4.2.11). Catalysed by 2,3-bisphosphoglycerate-dependent phosphoglycerate mutase: PGAM1 (142063785); bisphosphoglycerate/phosphoglycerate mutase: BPGM (142066998).
(9) 2-Phospho-D-glycerate <=> Phosphoenolpyruvate. 2-Phospho-D-glycerate <=> Phosphoenolpyruvate + H2O (R00658, EC 4.2.1.11). Catalysed by enolase 4: ENO4 (142063887).
(10) Phosphoenolpyruvate <=> Pyruvate. ATP + Pyruvate <=> ADP + Phosphoenolpyruvate (R00200, EC 2.7.1.40). Catalysed by pyruvate kinase: PKM (142060124).

Lysine degradation, lysine => saccharopine => acetoacetyl-CoA (module M00032, complete in this genome):
(1) L-Lysine <=> N6-(L-1,3-Dicarboxypropyl)-L-lysine. N6-(L-1,3-Dicarboxypropyl)-L-lysine + NADP+ + H2O <=> L-Lysine + 2-Oxoglutarate + NADPH + H+ (R00716, EC 1.5.1.8). Catalysed by alpha-aminoadipic semialdehyde synthase: AASS (142051739).
(2) N6-(L-1,3-Dicarboxypropyl)-L-lysine <=> L-2-Aminoadipate 6-semialdehyde. N6-(L-1,3-Dicarboxypropyl)-L-lysine + NAD+ + H2O <=> L-Glutamate + L-2-Aminoadipate 6-semialdehyde + NADH + H+ (R02313, EC 1.5.1.9). Catalysed by alpha-aminoadipic semialdehyde synthase: AASS.
(3) L-2-Aminoadipate 6-semialdehyde <=> L-2-Aminoadipate. L-2-Aminoadipate 6-semialdehyde + NAD+ + H2O <=> L-2-Aminoadipate + NADH + H+ (R03102, EC 1.2.1.31). Catalysed by aldehyde dehydrogenase family 7 member A1: ALDH7A1 (142050769). Alternatively: L-2-Aminoadipate 6-semialdehyde + NADP+ + H2O <=> L-2-Aminoadipate + NADPH + H+ (R03103, EC 1.2.1.31). Catalysed by aldehyde dehydrogenase family 7 member A1: ALDH7A1.
(4) L-2-Aminoadipate <=> 2-Oxoadipate. L-2-Aminoadipate + 2-Oxoglutarate <=> 2-Oxoadipate + L-Glutamate (R01939, EC 2.6.1.39). Catalysed by kynurenine/2-aminoadipate aminotransferase: AADAT (142056402).
(5) 2-Oxoadipate + Enzyme N6-(lipoyl)lysine => [Dihydrolipoyllysine-residue succinyltransferase] S-glutaryldihydrolipoyllysine. 2-Oxoadipate + Enzyme N6-(lipoyl)lysine <=> [Dihydrolipoyllysine-residue succinyltransferase] S-glutaryldihydrolipoyllysine + CO2 (R01940, EC 1.2.4.-). Catalysed by 2-oxoadipate dehydrogenase E1 component: DHTKD1 (142051894). Alternatively: 2-Oxoadipate + Thiamin diphosphate <=> 4-Carboxy-1-hydroxybutyryl-ThPP + CO2 (R13166, EC 1.2.4.-). Catalysed by 2-oxoadipate dehydrogenase E1 component: DHTKD1. Then: 4-Carboxy-1-hydroxybutyryl-ThPP + Enzyme N6-(lipoyl)lysine <=> [Dihydrolipoyllysine-residue succinyltransferase] S-glutaryldihydrolipoyllysine + Thiamin diphosphate (R13167, EC 1.2.4.-). Catalysed by 2-oxoadipate dehydrogenase E1 component: DHTKD1.
(6) [Dihydrolipoyllysine-residue succinyltransferase] S-glutaryldihydrolipoyllysine => Glutaryl-CoA. Glutaryl-CoA + Enzyme N6-(dihydrolipoyl)lysine <=> CoA + [Dihydrolipoyllysine-residue succinyltransferase] S-glutaryldihydrolipoyllysine (R02571, EC 2.3.1.61). Catalysed by 2-oxoglutarate dehydrogenase E2 component (dihydrolipoamide succinyltransferase): DLST (142061887).
Alternative to steps 5-6: 2-Oxoadipate <=> Glutaryl-CoA. 2-Oxoadipate + CoA + NAD+ <=> Glutaryl-CoA + CO2 + NADH + H+ (R01933, EC 1.2.1.-). Catalysed by dihydrolipoyl dehydrogenase: DLD (142051809); 2-oxoglutarate dehydrogenase E2 component (dihydrolipoamide succinyltransferase): DLST; 2-oxoadipate dehydrogenase E1 component: DHTKD1.
(7) New starting compound: Enzyme N6-(dihydrolipoyl)lysine <=> Enzyme N6-(lipoyl)lysine. Enzyme N6-(dihydrolipoyl)lysine + NAD+ <=> Enzyme N6-(lipoyl)lysine + NADH + H+ (R07618, EC 1.8.1.4). Catalysed by dihydrolipoyl dehydrogenase: DLD.
(8) From the product of step 6: Glutaryl-CoA <=> Crotonoyl-CoA. Glutaryl-CoA + Electron-transferring flavoprotein <=> Crotonoyl-CoA + Reduced electron-transferring flavoprotein + CO2 (R02488, EC 1.3.8.6). Catalysed by glutaryl-CoA dehydrogenase: GCDH (142048854).
(9) Crotonoyl-CoA <=> (S)-3-Hydroxybutanoyl-CoA. Reaction R03026 (ECHS1, EHHADH, HADHA), as in step 26 of module M00087.
(10) (S)-3-Hydroxybutanoyl-CoA <=> Acetoacetyl-CoA. Reaction R01975 (HADH, EHHADH), as in step 27 of module M00087.
